Valine, leucine and isoleucine degradation in Aequorivita sublithincola (strain DSM 14238 / LMG 21431 / ACAM 643 / 9-3)
Subsystem of Path2Models BMID000000142347, a genome-scale metabolic model of Aequorivita sublithincola (strain DSM 14238 / LMG 21431 / ACAM 643 / 9-3). It holds 22 reactions and 25 genes.
The model assigns no subsystems; reactions are grouped by the KEGG pathway of their KEGG reaction, so a group may be only a fragment of its pathway. Arrows are two-way because the pipeline did not curate directions.

1. succinyl-CoA:acetoacetate CoA-transferase (MNXR3946_i), EC 2.8.3.5
   acetoacetate + succinyl-CoA(5-) <-> acetoacetyl-CoA(4-) + succinate(2-)  (intracellular)
   Genes: Aeqsu_1326 or Aeqsu_1327

2. Acetyl-CoA:acetyl-CoA C-acetyltransferase (MNXR341_i), EC 2.3.1.16, 2.3.1.9
   CoA + acetoacetyl-CoA(4-) <-> 2 acetyl-CoA(4-)  (intracellular)
   Genes: Aeqsu_2837

3. (S)-3-hydroxy-3-methylglutaryl-CoA acetoacetate-lyase (acetyl-CoA-forming) (MNXR2984_i), EC 4.1.3.4
   acetoacetate + acetyl-CoA(4-) <-> (3S)-3-hydroxy-3-methylglutaryl-CoA(5-)  (intracellular)
   Genes: Aeqsu_0312

4. (S)-3-Hydroxy-3-methylglutaryl-CoA hydro-lyase (trans-3-methylglutaconyl-CoA-forming) (MNXR31881_i), EC 4.2.1.18
   H2O + 3-methylglutaconyl-CoA <-> (3S)-3-hydroxy-3-methylglutaryl-CoA(5-)  (intracellular)
   Genes: Aeqsu_1789

5. R07600 (MNXR60444_i), EC 1.2.4.4
   H(+) + [Dihydrolipoyllysine-residue (2-methylpropanoyl)transferase] S-(2-methylpropanoyl)dihydrolipoyllysine + Thiamine diphosphate <-> 2-Methyl-1-hydroxypropyl-TPP + Enzyme N6-(lipoyl)lysine  (intracellular)
   Genes: Aeqsu_1792 or Aeqsu_2718

6. R07599 (MNXR60443_i), EC 1.2.4.4
   2 H(+) + 3-methyl-2-oxobutanoate + Thiamine diphosphate <-> CO(2) + 2-Methyl-1-hydroxypropyl-TPP  (intracellular)
   Genes: Aeqsu_1792 or Aeqsu_2718

7. R07603 (MNXR60447_i), EC 1.2.4.4
   2 H(+) + (S)-3-methyl-2-oxovalerate + Thiamine diphosphate <-> CO(2) + 2-Methyl-1-hydroxybutyl-TPP  (intracellular)
   Genes: Aeqsu_1792 or Aeqsu_2718 or Aeqsu_2621 or Aeqsu_3053

8. R07604 (MNXR60448_i), EC 1.2.4.4
   H(+) + [Dihydrolipoyllysine-residue (2-methylpropanoyl)transferase] S-(2-methylbutanoyl)dihydrolipoyllysine + Thiamine diphosphate <-> 2-Methyl-1-hydroxybutyl-TPP + Enzyme N6-(lipoyl)lysine  (intracellular)
   Genes: Aeqsu_1792 or Aeqsu_2718 or Aeqsu_2621 or Aeqsu_3053

9. enzyme N6-(dihydrolipoyl)lysine:NAD+ oxidoreductase (MNXR60456_i), EC 1.8.1.4
   H(+) + NADH(2-) + Enzyme N6-(lipoyl)lysine <-> dihydrolipoylprotein + NAD(+)  (intracellular)
   Genes: Aeqsu_2621 or Aeqsu_3053 or Aeqsu_1435 or Aeqsu_1436 or Aeqsu_2086 or Aeqsu_1792 or Aeqsu_2718 or Aeqsu_0706 or Aeqsu_1723 or Aeqsu_1724

10. (S)-2-methylbutanoyl-CoA:enzyme N6-(dihydrolipoyl)lysine S-(2-methylbutanoyl)transferase (MNXR59455_i), EC 2.3.1.168
   dihydrolipoylprotein + 2-methylbutanoyl-CoA <-> CoA + [Dihydrolipoyllysine-residue (2-methylpropanoyl)transferase] S-(2-methylbutanoyl)dihydrolipoyllysine  (intracellular)
   Genes: Aeqsu_1792 or Aeqsu_2621 or Aeqsu_2718 or Aeqsu_3053

11. (3R)-beta-leucine:NAD+ oxidoreductase(deaminating) (MNXR15507_i), EC 1.4.1.9
   H2O + (3R)-beta-leucine zwitterion + NAD(+) <-> H(+) + NADH(2-) + NH4(+) + 3-oxo-4-methylpentanoate  (intracellular)
   Genes: Aeqsu_0321

12. L-leucine:NAD+ oxidoreductase (deaminating) (MNXR5732_i), EC 1.4.1.9
   H(+) + NADH(2-) + NH4(+) + 4-methyl-2-oxopentanoate <-> L-leucine zwitterion + H2O + NAD(+)  (intracellular)
   Genes: Aeqsu_0321 or Aeqsu_0369 or Aeqsu_1361 or Aeqsu_2408

13. L-Leucine:2-oxoglutarate aminotransferase (MNXR31792_i), EC 2.6.1.42, 2.6.1.6, 2.6.1.67
   4-methyl-2-oxopentanoate + L-glutamate <-> L-leucine zwitterion + 2-oxoglutarate  (intracellular)
   Genes: Aeqsu_0369 or Aeqsu_1361 or Aeqsu_2408 or Aeqsu_0321

14. L-Valine:2-oxoglutarate aminotransferase (MNXR32586_i), EC 2.6.1.42, 2.6.1.6
   3-methyl-2-oxobutanoate + L-glutamate <-> L-valine zwitterion + 2-oxoglutarate  (intracellular)
   Genes: Aeqsu_0369 or Aeqsu_1361 or Aeqsu_2408 or Aeqsu_0321

15. L-Isoleucine:2-oxoglutarate aminotransferase (MNXR31743_i), EC 2.6.1.42, 2.6.1.67
   2-oxoglutarate + L-isoleucine zwitterion <-> (S)-3-methyl-2-oxovalerate + L-glutamate  (intracellular)
   Genes: Aeqsu_0369 or Aeqsu_1361 or Aeqsu_2408 or Aeqsu_0321

16. L-Isoleucine:oxygen oxidoreductase (deaminating) (MNXR5949_i), EC 1.4.3.2
   H2O + L-isoleucine zwitterion + dioxygen <-> NH4(+) + hydrogen peroxide + (S)-3-methyl-2-oxovalerate  (intracellular)
   Genes: Aeqsu_0369 or Aeqsu_1361 or Aeqsu_2408

17. L-Valine:NAD+ oxidoreductase(deaminating) (MNXR14818_i), EC 1.4.1.23, 1.4.1.9
   H(+) + NADH(2-) + NH4(+) + 3-methyl-2-oxobutanoate <-> L-valine zwitterion + H2O + NAD(+)  (intracellular)
   Genes: Aeqsu_0321 or Aeqsu_0369 or Aeqsu_1361 or Aeqsu_2408

18. R07602 (MNXR60446_i), EC 1.2.4.4
   H(+) + [Dihydrolipoyllysine-residue (2-methylpropanoyl)transferase] S-(3-methylbutanoyl)dihydrolipoyllysine + Thiamine diphosphate <-> 3-Methyl-1-hydroxybutyl-TPP + Enzyme N6-(lipoyl)lysine  (intracellular)
   Genes: Aeqsu_1792 or Aeqsu_2718

19. R07601 (MNXR60445_i), EC 1.2.4.4
   2 H(+) + 4-methyl-2-oxopentanoate + Thiamine diphosphate <-> CO(2) + 3-Methyl-1-hydroxybutyl-TPP  (intracellular)
   Genes: Aeqsu_1792 or Aeqsu_2718

20. (R)-Methylmalonyl-CoA CoA-carbonylmutase (MNXR3604_i), EC 5.4.99.2
   succinyl-CoA(5-) <-> (R)-methylmalonyl-CoA(5-)  (intracellular)
   Genes: Aeqsu_0394 or Aeqsu_2509 or Aeqsu_2511

21. Methylmalonyl-CoA epimerase (MNXR3601_i), EC 5.1.99.1
   (R)-methylmalonyl-CoA(5-) <-> (S)-methylmalonyl-CoA(5-)  (intracellular)
   Genes: Aeqsu_1136

22. Propanoyl-CoA:carbon-dioxide ligase (ADP-forming) (MNXR4384_i), EC 6.4.1.3
   H(+) + (S)-methylmalonyl-CoA(5-) + ADP + phosphate <-> ATP + bicarbonate + propionyl-CoA(4-)  (intracellular)
   Genes: Aeqsu_0215 or Aeqsu_0216

Genes: Aeqsu_2621, Aeqsu_3053, Aeqsu_1435, Aeqsu_1436, Aeqsu_2086, Aeqsu_1792, Aeqsu_2718, Aeqsu_0706, Aeqsu_1723, Aeqsu_1724, Aeqsu_2837, Aeqsu_0312, Aeqsu_1326, Aeqsu_1327, Aeqsu_0321, Aeqsu_1789, Aeqsu_0369, Aeqsu_1361, Aeqsu_2408, Aeqsu_0394, Aeqsu_2509, Aeqsu_2511, Aeqsu_1136, Aeqsu_0215, Aeqsu_0216